# De Novo Triacylglycerol Biosynthesis TG(18:1(9Z)/22:1(13Z)/22:5(4Z,7Z,10Z,13Z,16Z)) (SMP0075347, PW076363)

Organism: Bos taurus
Category: Metabolic

## Description
A triglyceride (TG, triacylglycerol, TAG, or triacylglyceride) is an ester derived from glycerol and three fatty acids. Triglycerides are the main constituents of body fat in humans and other animals, as well as vegetable fat. They are also present in the blood to enable the bidirectional transference of adipose fat and blood glucose from the liver, and are a major component of human skin oils (Wikipedia). De novo biosynthesis of triglycerides is also known as the phosphatidic acid pathway, and it is mainly associated with the liver and adipose tissue. All membrane-localized enzymes are coloured dark green in the image. First, dihydroxyacetone phosphate (or glycerone phosphate) from glycolysis is used by the cytosolic enzyme glycerol-3-phosphate dehydrogenase [NAD(+)] to synthesize sn-glycerol 3-phosphate. Second, the mitochondrial outer membrane enzyme glycerol-3-phosphate acyltransferase esterifies an acyl-group to the sn-1 position of sn-glycerol 3-phosphate to form 1-acyl-sn-glycerol 3-phosphate (lysophosphatidic acid or LPA). The next three steps are localized to the endoplasmic reticulum membrane. The enzyme 1-acyl-sn-glycerol-3-phosphate acyltransferase converts LPA into phosphatidic acid (1,2-diacyl-sn-glycerol 3-phosphate) by esterifying an acyl-group to the sn-2 position of the glycerol backbone. Next, magnesium-dependent phosphatidate phosphatase catalyzes the conversion of phosphatidic acid into diacylglycerol. Last, the enzyme diacylglycerol O-acyltransferase synthesizes triacylglycerol from diacylglycerol and a fatty acyl-CoA.

## Proteins
Glycerol-3-phosphate dehydrogenase [NAD(+)], cytoplasmic (GPD1, Q5EA88); Dihydroxyacetone phosphate acyltransferase (GNPAT, A4IF87); Lipin 1 (LPIN1, E1BPE8); Diacylglycerol O-acyltransferase 1 (DGAT1, Q8MK44); 1-acyl-sn-glycerol-3-phosphate acyltransferase alpha (AGPAT1, Q95JH2)

## Metabolites
Coenzyme A; DG(18:1(9Z)/22:1(13Z)/0:0); Dihydroxyacetone phosphate; Erucoyl-CoA; Glycerol 3-phosphate; Hydrogen Ion; LPA(18:1(9Z)/0:0); NAD; NADH; Oleoyl-CoA; Osbondoyl-CoA; PA(18:1(9Z)/22:1(13Z)); Phosphate; TG(18:1(9Z)/22:1(13Z)/22:5(4Z,7Z,10Z,13Z,16Z)); Water

## Steps
1. NADH + Dihydroxyacetone phosphate + Hydrogen Ion => NAD + Glycerol 3-phosphate; catalysed by Glycerol-3-phosphate dehydrogenase [NAD(+)], cytoplasmic (GPD1)
2. Oleoyl-CoA + Glycerol 3-phosphate => Coenzyme A + LPA(18:1(9Z)/0:0); catalysed by Dihydroxyacetone phosphate acyltransferase (GNPAT)
3. Transport: LPA(18:1(9Z)/0:0) [Mitochondrial Outer Membrane] => LPA(18:1(9Z)/0:0) [Endoplasmic Reticulum Membrane]
4. LPA(18:1(9Z)/0:0) + Erucoyl-CoA => Coenzyme A + PA(18:1(9Z)/22:1(13Z)); catalysed by 1-acyl-sn-glycerol-3-phosphate acyltransferase alpha (AGPAT1)
5. Water + PA(18:1(9Z)/22:1(13Z)) => DG(18:1(9Z)/22:1(13Z)/0:0) + Phosphate; catalysed by Lipin 1 (LPIN1)
6. Osbondoyl-CoA + DG(18:1(9Z)/22:1(13Z)/0:0) => Coenzyme A + TG(18:1(9Z)/22:1(13Z)/22:5(4Z,7Z,10Z,13Z,16Z)); catalysed by Diacylglycerol O-acyltransferase 1 (DGAT1)

## Linked pathways
Glycolysis via Dihydroxyacetone phosphate